One subsystem of SRR9274607.asm1 (Gibbons-Lab/2021_microbiome_course_data), a genome-scale metabolic model of an organism or community that the file does not name: 17 reactions and 17 genes.
The model file names no subsystems; reactions are grouped by the subsystem or pathway that their identifiers have in BiGG, VMH, KEGG or MetaCyc, so a group may be only a fragment of its pathway.

1. AAAN
   Acetaldehyde + Acetyl-CoA + H+ + NADH <-> S-acetoin + CoA + NAD+  (cytosol)
   Genes: k141_1319_123 and k141_1319_126

2. Alcohol dehydrogenase (butanol) NADP depnedent, EC 1.1.1.-, 1.1.1.1, 1.1.1.188, 1.1.1.2, 1.1.1.21
   Butanol + NADP+ -> Butanal + H+ + NADPH  (cytosol)
   Genes: k141_1503_5

3. Butanol synthase, EC 1.1.1.-
   Butanal + H+ + NADH <-> 1-Butanol + NAD+  (cytosol)
   Genes: k141_1150_114 or k141_1314_15 or k141_1503_5

4. Butanol synthase (NADPH), EC 1.1.1.-, 1.1.1.1, 1.1.1.188, 1.1.1.2, 1.1.1.21
   Butanal + H+ + NADPH -> 1-Butanol + NADP+  (cytosol)
   Genes: k141_1503_5

5. 3-HYDROXYBUTYRATE-DEHYDROGENASE-RXN, EC 1.1.1.30
   (R)-3-Hydroxybutanoate + NAD+ <-> Acetoacetate + H+ + NADH  (cytosol)
   Genes: k141_564_52 or k141_77_8

6. R R  butanediol dehydrogenase, EC 1.1.1.4
   R R 2 3 Butanediol + NAD+ <-> R Acetoin + H+ + NADH  (cytosol)
   Genes: k141_168_19 or k141_594_5 or k141_712_66 or k141_77_8

7. Acetoin dehydrogenase, EC 1.1.1.303
   R Acetoin + NAD+ -> Diacetyl + H+ + NADH  (cytosol)
   Genes: k141_77_8

8. ACTD_1
   Diacetyl + NADH + H+ -> R Acetoin + NAD+  (cytosol)
   Genes: k141_2133_19

9. Acetoin dehydrogenase
   R Acetoin + NADP+ -> Diacetyl + H+ + NADPH  (cytosol)
   Genes: k141_77_8

10. SAOR
   Diacetyl + NADH + H+ -> S-acetoin + NAD+  (cytosol)
   Genes: k141_2133_19

11. Butyrate kinase, EC 2.7.2.7
   ATP + Butyrate (n-C4:0) <-> ADP + Butanoyl phosphate  (cytosol)
   Genes: k141_2188_116

12. Phosphate butyryltransferase, EC 2.3.1.19
   Butanoyl-CoA + Phosphate <-> Butanoyl phosphate + CoA  (cytosol)
   Genes: k141_2188_115 or k141_92_2

13. HCO3 equilibration reaction, EC 4.2.1.1
   CO2 + H2O <-> H+ + Bicarbonate  (cytosol)
   Genes: k141_1866_45 or k141_588_42 (can also be spontaneous)

14. T2ECR
   Crotonoyl-CoA + H+ + NADPH -> Butanoyl-CoA + NADP+  (cytosol)
   Genes: k141_30_23

15. BNOCA
   Butanoyl-CoA + H+ + NADPH -> Butanal + CoA + NADP+  (cytosol)
   Genes: k141_1503_5

16. Butyryl-coA reductase (NADH), EC 1.2.1.10, 1.2.1.57, 1.2.1.87
   Butanoyl-CoA + H+ + NADH -> Butanal + CoA + NAD+  (cytosol)
   Genes: k141_1503_5

17. VACOAI_2
   4 H+ + Vinylacetyl-CoA <-> Crotonyl-CoA  (cytosol)

Genes: k141_1319_123, k141_1319_126, k141_77_8, k141_2133_19, k141_1503_5, k141_564_52, k141_168_19, k141_594_5, k141_712_66, k141_1150_114, k141_1314_15, k141_2188_116, k141_1866_45, k141_588_42, k141_2188_115, k141_92_2, k141_30_23

Subsystem: Butanoate metabolism